One subsystem of Path2Models BMID000000141838, a genome-scale metabolic model of Geodermatophilus obscurus (strain ATCC 25078 / DSM 43160 / JCM 3152 / G-20): 9 reactions and 15 genes.
The model assigns no subsystems; reactions are grouped by the KEGG pathway of their KEGG reaction, so a group may be only a fragment of its pathway. Arrows are two-way because the pipeline did not curate directions.

reaction | equation | compartment | EC | gene rule | PMID
Propanoyl-CoA:(acceptor) 2,3-oxidoreductase | H(+) + propionyl-CoA(4-) + FAD ⇌ H(+) + FADH2 + acryloyl-CoA(4-) | intracellular | 1.3.8.7, 1.3.99.3 | Gobs_3771 or Gobs_4978 | -
3-Hydroxypropionyl-CoA hydro-lyase | H2O + acryloyl-CoA(4-) ⇌ 3-hydroxypropanoyl-CoA(4-) | intracellular | 4.2.1.116, 4.2.1.17 | Gobs_1739 or Gobs_2232 or Gobs_3773 | -
(R)-Pantoate:beta-alanine ligase (AMP-forming) | H(+) + diphosphate(3-) + AMP + (R)-pantothenate ⇌ beta-alanine zwitterion + ATP + (R)-pantoate | intracellular | 6.3.2.1 | Gobs_0632 or MetaCyc_GI00_645_MONOMER | -
beta-alanine:2-oxoglutarate aminotransferase | 3-oxopropanoate + L-glutamate ⇌ beta-alanine zwitterion + 2-oxoglutarate | intracellular | 2.6.1.19, 2.6.1.55 | Gobs_1723 or MetaCyc_GI00_1751_MONOMER | -
L-aspartate 1-carboxy-lyase (beta-alanine-forming) | H(+) + L-aspartate(1-) ⇌ CO(2) + beta-alanine zwitterion | intracellular | 4.1.1.11, 4.1.1.15 | Gobs_0633 or MetaCyc_GI00_646_MONOMER | -
L-Alanine:3-oxopropanoate aminotransferase | 3-oxopropanoate + L-alanine zwitterion ⇌ beta-alanine zwitterion + pyruvate | intracellular | 2.6.1.18 | Gobs_1723 | -
3-Oxopropanoate:NAD+ oxidoreductase (decarboxylating, CoA-acetylating) | CoA + 3-oxopropanoate + NAD(+) ⇌ NADH(2-) + CO(2) + acetyl-CoA(4-) | intracellular | 1.2.1.-, 1.2.1.18, 1.2.1.27 | Gobs_2749 or MetaCyc_GI00_2778_MONOMER | -
3-Oxopropanoate:NADP+ oxidoreductase (decarboxylating, CoA-acetylating) | CO(2) + acetyl-CoA(4-) + NADPH ⇌ CoA + 3-oxopropanoate + NADP(+) | intracellular | 1.2.1.-, 1.2.1.18 | Gobs_2749 | -
primary-amine oxidase | H2O + propane-1,3-diamine + dioxygen ⇌ NH4(+) + hydrogen peroxide + 3-ammoniopropanal | intracellular | 1.4.3.21, 1.4.3.22, 1.4.3.6 | Gobs_1742 or Gobs_1923 | -

Genes: Gobs_3771, Gobs_4978, Gobs_1739, Gobs_2232, Gobs_3773, Gobs_2749, MetaCyc_GI00_2778_MONOMER, Gobs_1723, MetaCyc_GI00_1751_MONOMER, Gobs_0632, MetaCyc_GI00_645_MONOMER, Gobs_0633, MetaCyc_GI00_646_MONOMER, Gobs_1742, Gobs_1923

Subsystem: beta-Alanine metabolism